# Cardiolipin Biosynthesis CL(16:0/22:6(4Z,7Z,10Z,13Z,16Z,19Z)/20:3(11Z,14Z,17Z)/22:6(4Z,7Z,10Z,13Z,16Z,19Z)) (SMP0282571)

Organism: Mus musculus
Category: Metabolite Pathway / Metabolic

## Description
Cardiolipin (CL) is an important component of the inner mitochondrial membrane where it constitutes about 20% of the total lipid composition. It is essential for the optimal function of numerous enzymes that are involved in mitochondrial energy metabolism (Wikipedia). Cardiolipin biosynthesis occurs mainly in the mitochondria, but there also exists an alternative synthesis route for CDP-diacylglycerol that takes place in the endoplasmic reticulum. This second route may supplement this pathway. All membrane-localized enzymes are coloured dark green in the image. First, dihydroxyacetone phosphate (or glycerone phosphate) from glycolysis is used by the cytosolic enzyme glycerol-3-phosphate dehydrogenase [NAD(+)] to synthesize sn-glycerol 3-phosphate. Second, the mitochondrial outer membrane enzyme glycerol-3-phosphate acyltransferase esterifies an acyl-group to the sn-1 position of sn-glycerol 3-phosphate to form 1-acyl-sn-glycerol 3-phosphate (lysophosphatidic acid or LPA). Third, the enzyme 1-acyl-sn-glycerol-3-phosphate acyltransferase converts LPA into phosphatidic acid (PA or 1,2-diacyl-sn-glycerol 3-phosphate) by esterifying an acyl-group to the sn-2 position of the glycerol backbone. PA is then transferred to the inner mitochondrial membrane to continue cardiolipin synthesis. Fourth, magnesium-dependent phosphatidate cytidylyltransferase catalyzes the conversion of PA into CDP-diacylglycerol. Fifth, CDP-diacylglycerol--glycerol-3-phosphate 3-phosphatidyltransferase synthesizes phosphatidylglycerophosphate (PGP). Sixth, phosphatidylglycerophosphatase and protein-tyrosine phosphatase dephosphorylates PGP to form phosphatidylglycerol (PG). Last, cardiolipin synthase catalyzes the synthesis of cardiolipin by transferring a phosphatidyl group from a second CDP-diacylglycerol to PG. It requires a divalent metal cation cofactor.

## Reactions among these elements
1. Dihydroxyacetone phosphate + NADH => Glycerol 3-phosphate + NAD; catalyst: Glycerol-3-phosphate dehydrogenase [NAD(+)], cytoplasmic (Gpd1)
2. LysoPA(16:0/0:0) + Docosahexaenoyl-CoA => PA(16:0/22:6(4Z,7Z,10Z,13Z,16Z,19Z)) + Coenzyme A; catalyst: 1-Acyl-sn-glycerol-3-phosphate acyltransferase epsilon (Agpat5)
3. Cytidine triphosphate + PA(16:0/22:6(4Z,7Z,10Z,13Z,16Z,19Z)) => Pyrophosphate + CDP-DG(16:0/22:6(4Z,7Z,10Z,13Z,16Z,19Z)); catalyst: Phosphatidate cytidylyltransferase 2 (Cds2)
4. CDP-DG(16:0/22:6(4Z,7Z,10Z,13Z,16Z,19Z)) + Glycerol 3-phosphate => PGP(16:0/22:6(4Z,7Z,10Z,13Z,16Z,19Z)) + Cytidine monophosphate; catalyst: CDP-diacylglycerol--glycerol-3-phosphate 3-phosphatidyltransferase, mitochondrial (Pgs1)

## Proteins
Glycerol-3-phosphate dehydrogenase [NAD(+)], cytoplasmic (Gpd1, P13707); Glycerol-3-phosphate dehydrogenase [NAD(+)], cytoplasmic (Gpd1, Q5DTS5); 1-Acyl-sn-glycerol-3-phosphate acyltransferase epsilon (Agpat5, Q9D1E8); 1-acyl-sn-glycerol-3-phosphate acyltransferase epsilon (Agpat5, Q8CGN6); Phosphatidate cytidylyltransferase 2 (Cds2, Q99L43); Phosphatidate cytidylyltransferase 2 (Cds2, Q6NSU1); CDP-diacylglycerol--glycerol-3-phosphate 3-phosphatidyltransferase, mitochondrial (Pgs1, Q8BHF7); CDP-diacylglycerol--glycerol-3-phosphate 3-phosphatidyltransferase, mitochondrial (Pgs1, Q8R4R7); Phosphatidylglycerophosphatase and protein-tyrosine phosphatase 1 (Ptpmt1, Q66GT5); Phosphatidylglycerophosphatase and protein-tyrosine phosphatase 1 (Ptpmt1, Q9D622); Glycerol-3-phosphate acyltransferase; Cardiolipin synthase

## Genes in the diagram
Gpam, Crls1

## Metabolites
CDP-DG(16:0/22:6(4Z,7Z,10Z,13Z,16Z,19Z)); Coenzyme A; Cytidine monophosphate; Cytidine triphosphate; Dihydroxyacetone phosphate; Docosahexaenoyl-CoA; Glycerol 3-phosphate; Hydrogen Ion; LysoPA(16:0/0:0); NAD; NADH; PA(16:0/22:6(4Z,7Z,10Z,13Z,16Z,19Z)); PG(16:0/16:0); PGP(16:0/22:6(4Z,7Z,10Z,13Z,16Z,19Z)); Phosphate; Pyrophosphate; Water

## References
PMID 3027100, PMID 3755721, PMID 3015943, PMID 1721057, PMID 16682971, PMID 16141072